Bquint_GEM (Emigarsan/Bartonella_analysis): Lysine biosynthesis
Organism: Bartonella quintana str. Toulouse
6 reactions and 6 genes.
The model file names no subsystems; reactions are grouped by the subsystem or pathway that their identifiers have in BiGG, VMH, KEGG or MetaCyc, so a group may be only a fragment of its pathway.

1. N-Succinyl-LL-2,6-diaminoheptanedioate amidohydrolase (rxn01973_c0), EC 3.5.1.18
   H2O + N-Succinyl-L-2,6-diaminopimelate → Succinate + LL-2,6-Diaminopimelate  (cytosol_0)
   Genes: N-succinyl-L

2. LL-2,6-Diaminoheptanedioate 2-epimerase (rxn01974_c0), EC 5.1.1.7
   LL-2,6-Diaminopimelate → meso-2,6-Diaminopimelate  (cytosol_0)
   Genes: 283165.10.peg.1613

3. UDP N acetylmuramoyl L alanyl D glutamate L meso 2 6 diaminoheptanedioate gamma ligase ADP forming (rxn02011_c0), EC 6.3.2.13
   ATP + meso-2,6-Diaminopimelate + UDP-N-acetylmuramoyl-L-alanyl-D-glutamate → ADP + Phosphate + H+ + UDP-N-acetylmuramoyl-L-alanyl-D-gamma-glutamyl-meso-2-6-diaminopimelate  (cytosol_0)
   Genes: 283165.10.peg.1039

4. UDP N acetylmuramoyl L alanyl D glutamyl meso 2 6 diaminoheptanedioate D alanyl D alanine ligaseADP forming (rxn03164_c0), EC 6.3.2.10, 6.3.2.15
   ATP + Ala-Ala + UDP-N-acetylmuramoyl-L-alanyl-D-gamma-glutamyl-meso-2-6-diaminopimelate → ADP + Phosphate + H+ + UDP-N-acetylmuramoyl-L-alanyl-D-glutamyl-6-carboxy-L-lysyl-D-alanyl- D-alanine  (cytosol_0)
   Genes: 283165.10.peg.1038

5. meso 2 6 diaminoheptanedioate carboxy lyase L lysine forming (rxn00313_c0), EC 4.1.1.20
   H+ + meso-2,6-Diaminopimelate → CO2 + L-Lysine  (cytosol_0)
   Genes: 283165.10.peg.1561

6. Succinyl CoA 2 3 4 5 tetrahydropyridine 2 6 dicarboxylate N succinyltransferase (rxn03031_c0), EC 2.3.1.117
   H2O + Succinyl-CoA + tetrahydrodipicolinate → CoA + N-Succinyl-L-2-amino-6-oxopimelate  (cytosol_0)
   Genes: 283165.10.peg.81

Genes: 283165.10.peg.1613, 283165.10.peg.1039, 283165.10.peg.1561, 283165.10.peg.1038, N-succinyl-L, 283165.10.peg.81